Pathway: Oxidative phosphorylation - Alteromonas sp. RW2A1
KEGG pathway altr00190
Organism: Alteromonas sp. RW2A1 (Prokaryotes > Bacteria > other Gammaproteobacteria > Alteromonas)
Genes are placed on KEGG's reference pathway by orthology. The organism may not use every step.
Class: Metabolism > Energy metabolism

## Reactions
  Succinate + Quinone => Fumarate + Hydroquinone. Quinone + Succinate <=> Hydroquinone + Fumarate (R02164, EC 1.3.5.1). Catalysed by succinate dehydrogenase flavoprotein subunit: BM528_10290; succinate dehydrogenase iron-sulfur subunit: BM528_10285; succinate dehydrogenase cytochrome b subunit: BM528_10300; succinate dehydrogenase membrane anchor subunit: BM528_10295.

## Other genes on the map
  BM528_17045: FAD-dependent oxidoreductase [K03885; EC 1.6.5.9]
  BM528_03665: ubiquinol-cytochrome c reductase iron-sulfur subunit [K00411; EC 7.1.1.8]
  BM528_03670: cytochrome b [K00412]
  BM528_03675: cytochrome c1 [K00413]
  BM528_17630: protoheme IX farnesyltransferase [K02257; EC 2.5.1.141]
  BM528_17655: cytochrome c oxidase subunit 3 [K02276; EC 7.1.1.9]
  BM528_17665: cytochrome c oxidase subunit I [K02274; EC 7.1.1.9]
  BM528_17670: cytochrome c oxidase subunit II [K02275; EC 7.1.1.9]
  BM528_17660: cytochrome c oxidase assembly protein [K02258]
  BM528_17635: cytochrome B [K02259; EC 1.17.99.9]
  BM528_05110: cytochrome-c oxidase, cbb3-type subunit I [K00404; EC 7.1.1.9]
  BM528_05115: cytochrome-c oxidase, cbb3-type subunit II [K00405]
  BM528_05120: cytochrome-c oxidase [K00407]
  BM528_05125: cytochrome-c oxidase, cbb3-type subunit III [K00406]
  BM528_16085: cytochrome ubiquinol oxidase subunit I [K00425; EC 7.1.1.7]
  BM528_16980: cytochrome d terminal oxidase subunit 1 [K00425; EC 7.1.1.7]
  BM528_16090: cytochrome BD ubiquinol oxidase subunit II [K00426; EC 7.1.1.7]
  BM528_16975: cytochrome d ubiquinol oxidase subunit II [K00426; EC 7.1.1.7]
  BM528_16970: cyd operon protein YbgT [K00424; EC 7.1.1.7]
  BM528_03540: hypothetical protein [K08738]
  BM528_17970: F0F1 ATP synthase subunit alpha [K02111; EC 7.1.2.2, 7.2.2.1]
  BM528_17960: F0F1 ATP synthase subunit beta [K02112; EC 7.1.2.2, 7.2.2.1]
  BM528_17965: F0F1 ATP synthase subunit gamma [K02115]
  BM528_17975: F0F1 ATP synthase subunit delta [K02113]
  atpC (BM528_17955): (GenBank) F0F1 ATP synthase subunit epsilon [K02114]
  BM528_17990: F0F1 ATP synthase subunit A [K02108]
  BM528_17980: F0F1 ATP synthase subunit B [K02109]
  BM528_17985: F0F1 ATP synthase subunit C [K02110]
  BM528_01010: inorganic pyrophosphatase [K01507; EC 3.6.1.1]
  BM528_03940: RNA degradosome polyphosphate kinase [K00937; EC 2.7.4.1]

## Modules complete in this genome
  Cytochrome c oxidase, cbb3-type (M00156)
  Cytochrome bd ubiquinol oxidase (M00153)
  Succinate dehydrogenase, prokaryotes (M00149)
  Cytochrome bc1 complex respiratory unit (M00151)
  Cytochrome c oxidase, prokaryotes (M00155)
  F-type ATPase, prokaryotes and chloroplasts (M00157)
